De Novo Triacylglycerol Biosynthesis TG(18:1(11Z)/22:2(13Z,16Z)/22:2(13Z,16Z)) (SMP0066345, PW067355)

Organism: Mus musculus
Category: Metabolic

Reactions:
1. NADH + Dihydroxyacetone phosphate + Hydrogen Ion => NAD + Glycerol 3-phosphate; catalyst: Glycerol-3-phosphate dehydrogenase [NAD(+)], cytoplasmic (Gpd1)
2. Glycerol 3-phosphate + cis-Vaccenoyl-CoA => Coenzyme A + LPA(18:1(11Z)/0:0); catalyst: Glycerol-3-phosphate acyltransferase 1, mitochondrial (Gpam)
3. Transport: LPA(18:1(11Z)/0:0) [Mitochondrial Outer Membrane] => LPA(18:1(11Z)/0:0) [Endoplasmic Reticulum Membrane]
4. Docosadienoyl-CoA + LPA(18:1(11Z)/0:0) => Coenzyme A + PA(18:1(11Z)/22:2(13Z,16Z)); catalyst: 1-acyl-sn-glycerol-3-phosphate acyltransferase beta (Agpat2)
5. PA(18:1(11Z)/22:2(13Z,16Z)) + Water => DG(18:1(11Z)/22:2(13Z,16Z)/0:0) + Phosphate; catalyst: Phosphatidate phosphatase LPIN1 (Lpin1)
6. DG(18:1(11Z)/22:2(13Z,16Z)/0:0) + Docosadienoyl-CoA => Coenzyme A + TG(18:1(11Z)/22:2(13Z,16Z)/22:2(13Z,16Z)); catalyst: Diacylglycerol O-acyltransferase 1 (Dgat1)

Linked pathways:
Glycolysis via Dihydroxyacetone phosphate

Proteins:
Diacylglycerol O-acyltransferase 1 (Dgat1, Q9Z2A7); Glycerol-3-phosphate acyltransferase 1, mitochondrial (Gpam, Q61586); Phosphatidate phosphatase LPIN1 (Lpin1, Q91ZP3); 1-acyl-sn-glycerol-3-phosphate acyltransferase beta (Agpat2, Q8K3K7); Glycerol-3-phosphate dehydrogenase [NAD(+)], cytoplasmic (Gpd1, P13707)

Metabolites:
Coenzyme A; DG(18:1(11Z)/22:2(13Z,16Z)/0:0); Dihydroxyacetone phosphate; Docosadienoyl-CoA; Glycerol 3-phosphate; Hydrogen Ion; LPA(18:1(11Z)/0:0); NAD; NADH; PA(18:1(11Z)/22:2(13Z,16Z)); Phosphate; TG(18:1(11Z)/22:2(13Z,16Z)/22:2(13Z,16Z)); Water; cis-Vaccenoyl-CoA

Summary:
A triglyceride (TG, triacylglycerol, TAG, or triacylglyceride) is an ester derived from glycerol and three fatty acids. Triglycerides are the main constituents of body fat in humans and other animals, as well as vegetable fat. They are also present in the blood to enable the bidirectional transference of adipose fat and blood glucose from the liver, and are a major component of human skin oils (Wikipedia). De novo biosynthesis of triglycerides is also known as the phosphatidic acid pathway, and it is mainly associated with the liver and adipose tissue. All membrane-localized enzymes are coloured dark green in the image. First, dihydroxyacetone phosphate (or glycerone phosphate) from glycolysis is used by the cytosolic enzyme glycerol-3-phosphate dehydrogenase [NAD(+)] to synthesize sn-glycerol 3-phosphate. Second, the mitochondrial outer membrane enzyme glycerol-3-phosphate acyltransferase esterifies an acyl-group to the sn-1 position of sn-glycerol 3-phosphate to form 1-acyl-sn-glycerol 3-phosphate (lysophosphatidic acid or LPA). The next three steps are localized to the endoplasmic reticulum membrane. The enzyme 1-acyl-sn-glycerol-3-phosphate acyltransferase converts LPA into phosphatidic acid (1,2-diacyl-sn-glycerol 3-phosphate) by esterifying an acyl-group to the sn-2 position of the glycerol backbone. Next, magnesium-dependent phosphatidate phosphatase catalyzes the conversion of phosphatidic acid into diacylglycerol. Last, the enzyme diacylglycerol O-acyltransferase synthesizes triacylglycerol from diacylglycerol and a fatty acyl-CoA.